SRR9220123.asm1 (Gibbons-Lab/2021_microbiome_course_data): Purine and Pyrimidine Biosynthesis
Organism: an organism or community that the file does not name
31 reactions and 35 genes.
The model file names no subsystems; reactions are grouped by the subsystem or pathway that their identifiers have in BiGG, VMH, KEGG or MetaCyc, so a group may be only a fragment of its pathway.

reaction | equation | compartment | EC | gene rule | PMID
Phosphoribosylaminoimidazole carboxylase (mutase rxn) | 5-amino-1-(5-phospho-D-ribosyl)imidazole-4-carboxylate <=> 5-phosphoribosyl-5-carboxyaminoimidazole | cytosol | 5.4.99.18 | k141_30_25 | -
Aminoimidazole riboside kinase | Aminoimidazole-riboside + ATP => ADP + 5-amino-1-(5-phospho-D-ribosyl)imidazole + 3 H+ | cytosol | - | k141_0_29 | -
Phosphoribosylaminoimidazole carboxylase | 5-amino-1-(5-phospho-D-ribosyl)imidazole + ATP + Bicarbonate => 5-phosphoribosyl-5-carboxyaminoimidazole + ADP + H+ + Phosphate | cytosol | 6.3.4.18 | k141_30_24 | -
Aspartate carbamoyltransferase | L-Aspartate + Carbamoyl phosphate => N-Carbamoyl-L-aspartate + H+ + Phosphate | cytosol | 2.1.3.2 | k141_167_99 or k141_2_27 or (k141_2_27 and k141_2_28) | -
Dihydroorotase | (S)-Dihydroorotate + H2O <=> N-Carbamoyl-L-aspartate + H+ | cytosol | 3.5.2.3 | k141_239_31 or k141_2_27 or k141_30_14 or k141_75_78 | -
CTP synthase (glutamine) | ATP + L-Glutamine + H2O + UTP => ADP + CTP + L-Glutamate + 2 H+ + Phosphate | cytosol | 6.3.4.2 | k141_229_72 | -
Dihydoorotic acid dehydrogenase (quinone8) | (S)-Dihydroorotate + Ubiquinone-8 => Orotate + Ubiquinol-8 | cytosol | - | k141_42_128 | -
Orotate phosphoribosyltransferase | Orotidine 5'-phosphate + Diphosphate <=> Orotate + 5-Phospho-alpha-D-ribose 1-diphosphate | cytosol | 2.4.2.10 | k141_95_48 | -
Glutamine phosphoribosyldiphosphate amidotransferase | L-Glutamine + H2O + 5-Phospho-alpha-D-ribose 1-diphosphate => L-Glutamate + Diphosphate + 5-Phospho-beta-D-ribosylamine | cytosol | 2.4.2.14 | k141_195_64 | -
Phosphoribosylglycinamide synthase | ATP + Glycine + 5-Phospho-beta-D-ribosylamine <=> ADP + N1-(5-Phospho-D-ribosyl)glycinamide + H+ + Phosphate | cytosol | 6.3.4.13 | k141_196_27 | -
Phosphoribosylglycinamide formyltransferase | 10-Formyltetrahydrofolate + N1-(5-Phospho-D-ribosyl)glycinamide <=> N2-Formyl-N1-(5-phospho-D-ribosyl)glycinamide + H+ + 5,6,7,8-Tetrahydrofolate | cytosol | 2.1.2.2 | k141_157_116 or k141_196_27 or k141_22_13 | -
Phosphoribosylformylglycinamidine synthase | ATP + N2-Formyl-N1-(5-phospho-D-ribosyl)glycinamide + L-Glutamine + H2O => ADP + 2-(Formamido)-N1-(5-phospho-D-ribosyl)acetamidine + L-Glutamate + 2 H+ + Phosphate | cytosol | 6.3.5.3 | k141_197_9 | -
Phosphoribosylaminoimidazole synthase | ATP + 2-(Formamido)-N1-(5-phospho-D-ribosyl)acetamidine => ADP + 5-amino-1-(5-phospho-D-ribosyl)imidazole + H+ + Phosphate | cytosol | 6.3.3.1 | k141_196_27 or k141_22_14 | -
Phosphoribosylaminoimidazolecarboxamide formyltransferase | 10-Formyltetrahydrofolate + 5-Amino-1-(5-Phospho-D-ribosyl)imidazole-4-carboxamide <=> 5-Formamido-1-(5-phospho-D-ribosyl)imidazole-4-carboxamide + 5,6,7,8-Tetrahydrofolate | cytosol | 2.1.2.3 | k141_196_28 | -
IMP cyclohydrolase | H2O + IMP <=> 5-Formamido-1-(5-phospho-D-ribosyl)imidazole-4-carboxamide | cytosol | 2.1.2.3, 3.5.4.10 | k141_196_28 | -
GAR transformylase-T | ATP + Formate + N1-(5-Phospho-D-ribosyl)glycinamide => ADP + N2-Formyl-N1-(5-phospho-D-ribosyl)glycinamide + H+ + Phosphate | cytosol | 2.1.2.- | k141_157_116 or k141_22_13 | -
Dihydroorotic acid (menaquinone-8) | (S)-Dihydroorotate + Menaquinone 8 => Menaquinol 8 + Orotate | cytosol | - | k141_42_128 | -
Dihydoorotic acid dehydrogenase  irreversible | (S)-Dihydroorotate + O2 => Hydrogen peroxide + Orotate | cytosol | 1.3.99.11 | k141_109_49 or k141_42_128 | -
Orotidine-5'-phosphate decarboxylase | H+ + Orotidine 5'-phosphate => CO2 + UMP | cytosol | 4.1.1.23 | k141_186_9 or k141_95_48 | -
Phosphoribosylaminoimidazolesuccinocarboxamide synthase | 5-amino-1-(5-phospho-D-ribosyl)imidazole-4-carboxylate + L-Aspartate + ATP => (S)-2-[5-Amino-1-(5-phospho-D-ribosyl)imidazole-4-carboxamido]succinate + ADP + H+ + Phosphate | cytosol | 6.3.2.6 | k141_22_38 | -
Adenylosuccinate lyase | (S)-2-[5-Amino-1-(5-phospho-D-ribosyl)imidazole-4-carboxamido]succinate <=> 5-Amino-1-(5-Phospho-D-ribosyl)imidazole-4-carboxamide + Fumarate | cytosol | 4.3.2.2 | k141_75_10 | -
Adenylsuccinate lyase | N6-(1,2-Dicarboxyethyl)-AMP <=> AMP + Fumarate | cytosol | 4.3.2.2 | k141_75_10 | -
Fumarate dependent DHORD | (S)-Dihydroorotate + Fumarate => Orotate + Succinate | cytosol | 1.3.98.1 | k141_42_128 | -
Pseudouridine kinase | ATP + Pseudouridine => ADP + H+ + Pseudouridine 5 phosphate | cytosol | - | k141_109_68 | -
YUMP synthetase | Alpha-D-Ribose 5-phosphate + Uracil <=> H2O + Pseudouridine 5 phosphate | cytosol | - | k141_109_67 or k141_110_97 or k141_167_124 or (k141_109_86 and k141_207_105 and k141_23_2) | -
Adenylosuccinate synthase | L-Aspartate + GTP + IMP => N6-(1,2-Dicarboxyethyl)-AMP + GDP + 2 H+ + Phosphate | cytosol | 6.3.4.4 | k141_2_97 | -
Guanylate kinase  GMPdATP | DATP + GMP <=> DADP + GDP | cytosol | 2.7.4.8 | k141_95_54 | -
GMP reductase | GMP + 2 H+ + NADPH => IMP + NADP+ + Ammonium | cytosol | 1.7.1.7 | k141_167_168 | -
IMP dehydrogenase | H2O + IMP + NAD+ => H+ + NADH + Xanthosine 5'-phosphate | cytosol | 1.1.1.205 | k141_200_42 | -
GMP synthase | ATP + Ammonium + Xanthosine 5'-phosphate => AMP + GMP + 2 H+ + Diphosphate | cytosol | 6.3.5.2 | k141_200_43 | -
GMP synthase | ATP + L-Glutamine + H2O + Xanthosine 5'-phosphate => AMP + L-Glutamate + GMP + 2 H+ + Diphosphate | cytosol | 6.3.5.2 | k141_200_43 | -

Genes: k141_75_10, k141_2_97, k141_196_28, k141_30_24, k141_30_25, k141_0_29, k141_167_99, k141_2_27, k141_2_28, k141_229_72, k141_42_128, k141_109_49, k141_239_31, k141_30_14, k141_75_78, k141_157_116, k141_196_27, k141_22_13, k141_95_54, k141_195_64, k141_167_168, k141_200_43, k141_200_42, k141_186_9, k141_95_48, k141_22_14, k141_22_38, k141_197_9, k141_109_68, k141_109_67, k141_110_97, k141_167_124, k141_109_86, k141_207_105, k141_23_2